Path2Models BMID000000142339: Caprolactam degradation
Organism: Mycobacterium canettii CIPT 140070017
2 reactions and 23 genes.
The model assigns no subsystems; reactions are grouped by the KEGG pathway of their KEGG reaction, so a group may be only a fragment of its pathway. Arrows are two-way because the pipeline did not curate directions.

1. (3S)-3-hydroxyacyl-CoA hydro-lyase (MNXR60329_i), EC 4.2.1.17
   H2O + 2,3-didehydroadipoyl-CoA <=> 3-hydroxyadipyl-CoA  (intracellular)
   Genes: BN45_100006 or BN45_100045 or BN45_10244 or BN45_10504 or BN45_10724 or BN45_10769 or BN45_10771 or BN45_110135 or BN45_20198 or BN45_20280 or BN45_30109 or BN45_30110 or BN45_30192 or BN45_30193 or BN45_30570 or BN45_50207 or BN45_50869 or BN45_51058 or BN45_60020 or BN45_70013 or BN45_20151
   KEGG R06942

2. (S)-3-hydroxyacyl-CoA:NAD+ oxidoreductase (MNXR60328_i), EC 1.1.1.157, 1.1.1.35
   H(+) + NADH(2-) + 3-oxoadipyl-CoA(5-) <=> 3-hydroxyadipyl-CoA + NAD(+)  (intracellular)
   Genes: BN45_10517 or BN45_40195 or BN45_20151
   KEGG R06941